Pathway: Biosynthesis of amino acids - Fannyhessea vaginae
KEGG pathway fvg01230
Organism: Fannyhessea vaginae (Prokaryotes > Bacteria > Actinomycetota > Fannyhessea)
Genes are placed on KEGG's reference pathway by orthology. The organism may not use every step.
Class: Pathway map

Tryptophan biosynthesis, chorismate => tryptophan (module M00023, complete in this genome)
(1) Chorismate => Anthranilate. Chorismate + Ammonia <=> Anthranilate + Pyruvate + H2O (R00985, EC 4.1.3.27). Catalysed by anthranilate synthase component I: I6G91_01965; anthranilate synthase component II: I6G91_01960. Alternatively: Chorismate + L-Glutamine <=> Anthranilate + Pyruvate + L-Glutamate (R00986, EC 4.1.3.27). Catalysed by anthranilate synthase component I: I6G91_01965; anthranilate synthase component II: I6G91_01960.
(2) Anthranilate => N-(5-Phospho-D-ribosyl)anthranilate. N-(5-Phospho-D-ribosyl)anthranilate + Diphosphate <=> Anthranilate + 5-Phospho-alpha-D-ribose 1-diphosphate (R01073, EC 2.4.2.18). Catalysed by anthranilate phosphoribosyltransferase: trpD (I6G91_01955).
(3) N-(5-Phospho-D-ribosyl)anthranilate <=> 1-(2-Carboxyphenylamino)-1-deoxy-D-ribulose 5-phosphate (R03509, EC 5.3.1.24). Catalysed by phosphoribosylanthranilate isomerase: I6G91_01945.
(4) 1-(2-Carboxyphenylamino)-1-deoxy-D-ribulose 5-phosphate => Indoleglycerol phosphate. 1-(2-Carboxyphenylamino)-1-deoxy-D-ribulose 5-phosphate <=> Indoleglycerol phosphate + CO2 + H2O (R03508, EC 4.1.1.48). Catalysed by indole-3-glycerol phosphate synthase: trpC (I6G91_01950).
(5) Indoleglycerol phosphate => L-Tryptophan. L-Serine + Indoleglycerol phosphate <=> L-Tryptophan + D-Glyceraldehyde 3-phosphate + H2O (R02722, EC 4.2.1.20). Catalysed by tryptophan synthase alpha chain: I6G91_01935; tryptophan synthase beta chain: trpB (I6G91_01940).

Glycolysis, core module involving three-carbon compounds (module M00002, complete in this genome)
(1) Glycerone phosphate <=> D-Glyceraldehyde 3-phosphate. D-Glyceraldehyde 3-phosphate <=> Glycerone phosphate (R01015, EC 5.3.1.1). Catalysed by triosephosphate isomerase (TIM): I6G91_02915, I6G91_03360.
(2) D-Glyceraldehyde 3-phosphate <=> 3-Phospho-D-glyceroyl phosphate. D-Glyceraldehyde 3-phosphate + Orthophosphate + NAD+ <=> 3-Phospho-D-glyceroyl phosphate + NADH + H+ (R01061, EC 1.2.1.12). Catalysed by glyceraldehyde 3-phosphate dehydrogenase (phosphorylating): gap (I6G91_02925).
(3) 3-Phospho-D-glyceroyl phosphate <=> 3-Phospho-D-glycerate. ATP + 3-Phospho-D-glycerate <=> ADP + 3-Phospho-D-glyceroyl phosphate (R01512, EC 2.7.2.3). Catalysed by phosphoglycerate kinase: I6G91_02920.
(4) 3-Phospho-D-glycerate <=> 2-Phospho-D-glycerate. 2-Phospho-D-glycerate <=> 3-Phospho-D-glycerate (R01518, EC 5.4.2.11). Catalysed by 2,3-bisphosphoglycerate-dependent phosphoglycerate mutase: gpmA (I6G91_00045).
(5) 2-Phospho-D-glycerate <=> Phosphoenolpyruvate. 2-Phospho-D-glycerate <=> Phosphoenolpyruvate + H2O (R00658, EC 4.2.1.11). Catalysed by enolase 1/2/3: eno (I6G91_03065).
(6) Phosphoenolpyruvate => Pyruvate. ATP + Pyruvate <=> ADP + Phosphoenolpyruvate (R00200, EC 2.7.1.40). Catalysed by pyruvate kinase: pyk (I6G91_03260).

Pentose phosphate pathway, non-oxidative phase, fructose-6P => ribose-5P (module M00007, complete in this genome)
(1) D-Fructose 6-phosphate + D-Glyceraldehyde 3-phosphate <=> D-Erythrose 4-phosphate + D-Xylulose 5-phosphate (R01067, EC 2.2.1.1). Catalysed by transketolase: I6G91_05205, I6G91_05210.
(2) D-Erythrose 4-phosphate + D-Fructose 6-phosphate <=> Sedoheptulose 7-phosphate + D-Glyceraldehyde 3-phosphate. Sedoheptulose 7-phosphate + D-Glyceraldehyde 3-phosphate <=> D-Erythrose 4-phosphate + D-Fructose 6-phosphate (R08575, EC 2.2.1.2). Catalysed by transaldolase: I6G91_03860.
(3) Sedoheptulose 7-phosphate + D-Glyceraldehyde 3-phosphate <=> D-Ribose 5-phosphate + D-Xylulose 5-phosphate (R01641, EC 2.2.1.1). Catalysed by transketolase: I6G91_05205, I6G91_05210.
(4) D-Xylulose 5-phosphate <=> D-Ribulose 5-phosphate. D-Ribulose 5-phosphate <=> D-Xylulose 5-phosphate (R01529, EC 5.1.3.1). Catalysed by ribulose-phosphate 3-epimerase: rpe (I6G91_02990).
(5) D-Ribulose 5-phosphate <=> D-Ribose 5-phosphate. D-Ribose 5-phosphate <=> D-Ribulose 5-phosphate (R01056, EC 5.3.1.6). Catalysed by ribose 5-phosphate isomerase B: rpiB (I6G91_03965).

Proline biosynthesis, glutamate => proline (module M00015, complete in this genome)
(1) L-Glutamate => L-Glutamyl 5-phosphate. ATP + L-Glutamate <=> ADP + L-Glutamyl 5-phosphate (R00239, EC 2.7.2.11). Catalysed by glutamate 5-kinase: proB (I6G91_01530).
(2) L-Glutamyl 5-phosphate => L-Glutamate 5-semialdehyde. L-Glutamate 5-semialdehyde + Orthophosphate + NADP+ <=> L-Glutamyl 5-phosphate + NADPH + H+ (R03313, EC 1.2.1.41). Catalysed by glutamate-5-semialdehyde dehydrogenase: I6G91_01535.
(3) L-Glutamate 5-semialdehyde => (S)-1-Pyrroline-5-carboxylate. L-Glutamate 5-semialdehyde <=> (S)-1-Pyrroline-5-carboxylate + H2O (R03314). Non-enzymatic.
(4) (S)-1-Pyrroline-5-carboxylate => L-Proline. L-Proline + NADP+ <=> (S)-1-Pyrroline-5-carboxylate + NADPH + H+ (R01251, EC 1.5.1.2). Catalysed by pyrroline-5-carboxylate reductase: proC (I6G91_00770).

Cysteine biosynthesis, serine => cysteine (module M00021, complete in this genome)
(1) L-Serine => O-Acetyl-L-serine. L-Serine + Acetyl-CoA <=> O-Acetyl-L-serine + CoA (R00586, EC 2.3.1.30). Catalysed by serine O-acetyltransferase: I6G91_02870.
(2) O-Acetyl-L-serine + Hydrogen sulfide => L-Cysteine. O-Acetyl-L-serine + Hydrogen sulfide <=> L-Cysteine + Acetate (R00897, EC 2.5.1.47). Catalysed by cysteine synthase: cysK (I6G91_02875).

Shikimate pathway, phosphoenolpyruvate + erythrose-4P => chorismate (module M00022, partly present)
(1) Phosphoenolpyruvate + D-Erythrose 4-phosphate => 2-Dehydro-3-deoxy-D-arabino-heptonate 7-phosphate. Phosphoenolpyruvate + D-Erythrose 4-phosphate + H2O <=> 2-Dehydro-3-deoxy-D-arabino-heptonate 7-phosphate + Orthophosphate (R01826, EC 2.5.1.54). Catalysed by 3-deoxy-7-phosphoheptulonate synthase: I6G91_03690.
(2) 2-Dehydro-3-deoxy-D-arabino-heptonate 7-phosphate => 3-Dehydroquinate. 2-Dehydro-3-deoxy-D-arabino-heptonate 7-phosphate <=> 3-Dehydroquinate + Orthophosphate (R03083, EC 4.2.3.4). Catalysed by 3-dehydroquinate synthase: aroB (I6G91_02510).
(3) 3-Dehydroquinate => 3-Dehydroshikimate. Reaction R03084. No gene is listed for this step.
(4) 3-Dehydroshikimate => Shikimate. Reaction R02413. No gene is listed for this step.
(5) Shikimate => Shikimate 3-phosphate. Reaction R02412. No gene is listed for this step.
(6) Shikimate 3-phosphate => 5-O-(1-Carboxyvinyl)-3-phosphoshikimate. Phosphoenolpyruvate + Shikimate 3-phosphate <=> Orthophosphate + 5-O-(1-Carboxyvinyl)-3-phosphoshikimate (R03460, EC 2.5.1.19). Catalysed by 3-phosphoshikimate 1-carboxyvinyltransferase: aroA (I6G91_02515).
(7) 5-O-(1-Carboxyvinyl)-3-phosphoshikimate => Chorismate. 5-O-(1-Carboxyvinyl)-3-phosphoshikimate <=> Chorismate + Orthophosphate (R01714, EC 4.2.3.5). Catalysed by chorismate synthase: aroC (I6G91_02520).

Tyrosine biosynthesis, chorismate => HPP => tyrosine (module M00025, partly present)
(1) Chorismate <=> Prephenate (R01715, EC 5.4.99.5). Catalysed by chorismate mutase / prephenate dehydratase: I6G91_02525.
(2) Prephenate => 3-(4-Hydroxyphenyl)pyruvate. Prephenate + NAD+ <=> 3-(4-Hydroxyphenyl)pyruvate + CO2 + NADH + H+ (R01728, EC 1.3.1.12). Catalysed by prephenate dehydrogenase: I6G91_02505.
(3) 3-(4-Hydroxyphenyl)pyruvate => L-Tyrosine. L-Tyrosine + 2-Oxoglutarate <=> 3-(4-Hydroxyphenyl)pyruvate + L-Glutamate (R00734, EC 2.6.1.1). Catalysed by aspartate aminotransferase: I6G91_04025.

Cysteine biosynthesis, methionine => cysteine (module M00609, partly present)
(1) L-Methionine => S-Adenosyl-L-methionine. Orthophosphate + Diphosphate + S-Adenosyl-L-methionine <=> ATP + L-Methionine + H2O (R00177, EC 2.5.1.6). Catalysed by S-adenosylmethionine synthetase: I6G91_02685.
(2) S-Adenosyl-L-methionine => S-Adenosyl-L-homocysteine. Reaction R10404. No gene is listed for this step.
(3) S-Adenosyl-L-homocysteine => S-Ribosyl-L-homocysteine. S-Adenosyl-L-homocysteine + H2O <=> S-Ribosyl-L-homocysteine + Adenine (R00194, EC 3.2.2.9). Catalysed by adenosylhomocysteine nucleosidase: I6G91_05780.
(4) S-Ribosyl-L-homocysteine => L-Homocysteine. S-Ribosyl-L-homocysteine <=> (S)-4,5-Dihydroxypentane-2,3-dione + L-Homocysteine (R01291, EC 4.4.1.21). Catalysed by S-ribosylhomocysteine lyase: I6G91_05785.
(5) L-Homocysteine => L-Cystathionine. Reaction R10305. No gene is listed for this step.
(6) L-Cystathionine => L-Cysteine. Reaction R01001. No gene is listed for this step.

Further reactions
3-Methyl-2-oxobutanoic acid <=> L-Valine. L-Valine + 2-Oxoglutarate <=> 3-Methyl-2-oxobutanoic acid + L-Glutamate (R01214, EC 2.6.1.42). Catalysed by branched-chain amino acid aminotransferase: I6G91_01485.
(S)-3-Methyl-2-oxopentanoic acid <=> L-Isoleucine. L-Isoleucine + 2-Oxoglutarate <=> (S)-3-Methyl-2-oxopentanoic acid + L-Glutamate (R02199, EC 2.6.1.42). Catalysed by branched-chain amino acid aminotransferase: I6G91_01485.
Carbamoyl phosphate + L-Ornithine => L-Citrulline. Carbamoyl phosphate + L-Ornithine <=> Orthophosphate + L-Citrulline (R01398, EC 2.1.3.3). Catalysed by ornithine carbamoyltransferase: argF (I6G91_02940).
D-Fructose 1,6-bisphosphate <=> D-Glyceraldehyde 3-phosphate. D-Fructose 1,6-bisphosphate <=> Glycerone phosphate + D-Glyceraldehyde 3-phosphate (R01068, EC 4.1.2.13). Catalysed by fructose-bisphosphate aldolase, class II: I6G91_00980, I6G91_03335, I6G91_03595.
Prephenate => Phenylpyruvate. Prephenate <=> Phenylpyruvate + H2O + CO2 (R01373, EC 4.2.1.51). Catalysed by chorismate mutase / prephenate dehydratase: I6G91_02525.
Phenylpyruvate => L-Phenylalanine. L-Phenylalanine + 2-Oxoglutarate <=> Phenylpyruvate + L-Glutamate (R00694, EC 2.6.1.1). Catalysed by aspartate aminotransferase: I6G91_04025.
L-Arogenate => L-Phenylalanine. L-Arogenate <=> L-Phenylalanine + H2O + CO2 (R00691, EC 4.2.1.51). Catalysed by chorismate mutase / prephenate dehydratase: I6G91_02525.
D-Ribose 5-phosphate => 5-Phospho-alpha-D-ribose 1-diphosphate. ATP + D-Ribose 5-phosphate <=> AMP + 5-Phospho-alpha-D-ribose 1-diphosphate (R01049, EC 2.7.6.1). Catalysed by ribose-phosphate pyrophosphokinase: I6G91_05650.
L-Aspartate <=> Oxaloacetate. L-Aspartate + 2-Oxoglutarate <=> Oxaloacetate + L-Glutamate (R00355, EC 2.6.1.1). Catalysed by aspartate aminotransferase: I6G91_04025.
L-Aspartate => L-Asparagine. ATP + L-Aspartate + Ammonia <=> AMP + Diphosphate + L-Asparagine (R00483, EC 6.3.1.1). Catalysed by aspartate--ammonia ligase: I6G91_00920.
L-Glutamate => L-Glutamine. ATP + L-Glutamate + Ammonia <=> ADP + Orthophosphate + L-Glutamine (R00253, EC 6.3.1.2). Catalysed by glutamine synthetase: I6G91_01320, I6G91_03415.
L-Glutamine => L-Glutamate. 2 L-Glutamate + NADP+ <=> L-Glutamine + 2-Oxoglutarate + NADPH + H+ (R00114, EC 1.4.1.13). Catalysed by glutamate synthase (NADPH) small chain: gltA (I6G91_05635).
L-Serine => Pyruvate. L-Serine <=> Pyruvate + Ammonia (R00220, EC 4.3.1.17). Catalysed by L-serine dehydratase: sdaAA (I6G91_02695).
2-Oxoglutarate <=> L-Glutamate. L-Alanine + 2-Oxoglutarate <=> Pyruvate + L-Glutamate (R00258, EC 2.6.1.2). Catalysed by alanine-synthesizing transaminase: I6G91_03100.
(S)-1-Pyrroline-5-carboxylate => L-Proline. L-Proline + NAD+ <=> (S)-1-Pyrroline-5-carboxylate + NADH + H+ (R01248, EC 1.5.1.2). Catalysed by pyrroline-5-carboxylate reductase: proC.
O-Phospho-L-serine => L-Cysteine. O-Phospho-L-serine + Hydrogen sulfide <=> L-Cysteine + Orthophosphate (R07274, EC 2.5.1.47). Catalysed by cysteine synthase: cysK.
L-Leucine <=> 4-Methyl-2-oxopentanoate. L-Leucine + 2-Oxoglutarate <=> 4-Methyl-2-oxopentanoate + L-Glutamate (R01090, EC 2.6.1.42). Catalysed by branched-chain amino acid aminotransferase: I6G91_01485.

Modules complete in this genome
Cysteine biosynthesis, serine => cysteine (M00021)
Tryptophan biosynthesis, chorismate => tryptophan (M00023)
Glycolysis, core module involving three-carbon compounds (M00002)
PRPP biosynthesis, ribose-5P => PRPP (M00005)
Pentose phosphate pathway, non-oxidative phase, fructose-6P => ribose-5P (M00007)
Proline biosynthesis, glutamate => proline (M00015)
